A KEGG organism pathway
Organism: Hydrogenobaculum sp. HO (Prokaryotes > Bacteria > Aquificota > Hydrogenobaculum)
Projected from a reference pathway through KEGG orthologs, so not all of it need apply to this organism.

Reactions:
  Thiosulfate => Tetrathionate. 2 Thiosulfate + Decylubiquinone <=> Tetrathionate + Decylubiquinol (R07177, EC 1.8.5.2). Catalysed by thiosulfate dehydrogenase (quinone): HydHO_1309.
  3'-Phosphoadenylyl sulfate => Adenylyl sulfate. 3'-Phosphoadenylyl sulfate + H2O <=> Adenylyl sulfate + Orthophosphate (R00508, EC 3.1.3.7). Catalysed by bifunctional oligoribonuclease and PAP phosphatase NrnA: HydHO_1562.
  Hydrogen sulfide => Polysulfide. n Hydrogen sulfide + n Quinone <=> Polysulfide + n Hydroquinone (R10152, EC 1.8.5.4). Catalysed by sulfide:quinone oxidoreductase: HydHO_0131, HydHO_1486, HydHO_0591.
  Tetrathionate => Thiosulfate. Tetrathionate + 2 e- <=> 2 Thiosulfate (R10150). Catalysed by tetrathionate reductase subunit A: HydHO_0912; tetrathionate reductase subunit B: HydHO_0910; tetrathionate reductase subunit C: HydHO_0911.

This pathway is Sulfur metabolism - Hydrogenobaculum sp. HO.
KEGG pathway hho00920
Class: Metabolism > Energy metabolism

Sulfur is an essential element for life and the metabolism of organic sulfur compounds plays an important role in the global sulfur cycle. Sulfur occurs in various oxidation states ranging from +6 in sulfate to -2 in sulfide (H2S). Sulfate reduction can occur in both an energy consuming assimilatory pathway and an energy producing dissimilatory pathway. The assimilatory pathway, which is found in a wide range of organisms, produces reduced sulfur compounds for the biosynthesis of S-containing amino acids and does not lead to direct excretion of sulfide. In the dissimilatory pathway, which is restricted to obligatory anaerobic bacterial and archaeal lineages, sulfate (or sulfur) is the terminal electron acceptor of the respiratory chain producing large quantities of inorganic sulfide. Both pathways start from the activation of sulfate by reaction with ATP to form adenylyl sulfate (APS). In the assimilatory pathway APS is converted to 3'-phosphoadenylyl sulfate (PAPS) and then reduced to sulfite, and sulfite is further reduced to sulfide by the assimilatory sulfite reductase. In the dissimilatory pathway APS is directly reduced to sulfite, and sulfite is further reduced to sulfide by the dissimilatory sulfite reductase. The capacity for oxidation of sulfur is quite widespread among bacteria and archaea, comprising phototrophs and chemolithoautotrophs. The SOX (sulfur-oxidation) system is a well-known sulfur oxidation pathway and is found in both photosynthetic and non-photosynthetic sulfur-oxidizing bacteria. Green sulfur bacteria and purple sulfur bacteria carry out anoxygenic photosynthesis with reduced sulfur compounds such as sulfide and elemental sulfur, as well as thiosulfate (in some species with the SOX system), as the electron donor for photoautotrophic growth. In some chemolithoautotrophic sulfur oxidizers (such as Thiobacillus denitrificans), it has been suggested that dissimilatory sulfur reduction enzymes operate in the reverse direction, forming a sulfur oxidation pathway from sulfite to APS and then to sulfate.
